One subsystem of Clostridium_beijerincki_beijerinckii_NCIMB_8052_SEED_model (yw595/SEED), a genome-scale metabolic model of Clostridium beijerinckii NCIMB 8052: 32 reactions and 23 genes.

reaction | equation | compartment | EC | gene rule | PMID
ATP:CMP phosphotransferase | ATP + CMP ⇌ ADP + CDP | cytosol | 2.7.4.14, 2.7.4.25 | (peg.2510) or (peg.2725) or (peg.3986) | -
ATP:nucleoside-diphosphate phosphatransferase | ATP + CDP ⇌ ADP + CTP | cytosol | 2.7.4.6 | peg.4152 | -
UTP:ammonia ligase(ADP-forming) | ATP + NH3 + UTP ⇌ ADP + Phosphate + CTP + 2 H+ | cytosol | 6.3.4.2 | peg.396 | -
CTP aminohydrolase | H2O + CTP + H+ → NH3 + UTP | cytosol | 3.5.4.13 | peg.4513 | -
ATP:nucleoside-diphosphate phosphatransferase | ATP + UDP ⇌ ADP + UTP | cytosol | 2.7.4.6 | peg.4152 | -
UTP:cytidine 5'-phosphotransferase | UTP + Cytidine ⇌ UDP + CMP | cytosol | 2.7.1.48 | (peg.1543) or (peg.2813) or (peg.4431) | -
UTP:ammonia ligase(ADP-forming) | H2O + ATP + L-Glutamine + UTP → ADP + Phosphate + L-Glutamate + CTP + 2 H+ | cytosol | 6.3.4.2 | peg.396 | -
2'-Deoxycytidine 5'-monophosphate phosphohydrolase | H2O + dCMP → Phosphate + H+ + Deoxycytidine | cytosol | 3.1.3.5 | peg.632 | -
Deoxycytidine aminohydrolase | H2O + H+ + Deoxycytidine → NH3 + Deoxyuridine | cytosol | 3.5.4.5 | (peg.3074) or (peg.3369) | -
ATP:deoxyuridine 5'-phosphotransferase | ATP + Deoxyuridine ⇌ ADP + dUMP | cytosol | 2.7.1.21 | peg.400 | -
5,10-Methylenetetrahydrofolate:dUMP C-methyltransferase | 5-10-Methylenetetrahydrofolate + dUMP → dTMP + Dihydrofolate | cytosol | 2.1.1.45 | peg.4868 | -
ATP:dTMP phosphotransferase | ATP + dTMP ⇌ ADP + dTDP | cytosol | 2.7.4.9 | peg.113 | -
ATP:nucleoside-diphosphate phosphatransferase | ATP + dTDP ⇌ ADP + TTP | cytosol | 2.7.4.6 | peg.4152 | -
ATP:thymidine 5'-phosphotransferase | ATP + Thymidine ⇌ ADP + dTMP | cytosol | 2.7.1.21 | peg.400 | -
Thymidylate 5'-phosphohydrolase | H2O + dTMP → Phosphate + H+ + Thymidine | cytosol | 3.1.3.5 | peg.632 | -
deoxyuridine:orthophosphate 2-deoxy-D-ribosyltransferase | Phosphate + H+ + Deoxyuridine ⇌ Uracil + deoxyribose-1-phosphate | cytosol | 2.4.2.1 | (peg.3071) or (peg.4062) | -
Uridine:orthophosphate ribosyltransferase | Phosphate + H+ + Uridine ⇌ Uracil + Ribose 1-phosphate | cytosol | 2.4.2.3 | peg.3075 | -
UMP:pyrophosphate phosphoribosyltransferase | Uracil + PRPP → PPi + UMP | cytosol | 2.4.2.9 | peg.1580 | -
Uridine 5'-monophosphate phosphohydrolase | H2O + UMP → Phosphate + H+ + Uridine | cytosol | 3.1.3.5 | peg.632 | -
ITP:uridine 5'-phosphotransferase | ITP + Uridine ⇌ IDP + UMP | cytosol | 2.7.1.48 | (peg.1543) or (peg.2813) or (peg.4431) | -
ATP:nucleoside-diphosphate phosphatransferase | ATP + IDP ⇌ ADP + ITP | cytosol | 2.7.4.6 | peg.4152 | -
ATP:uridine 5'-phosphotransferase | ATP + Uridine ⇌ ADP + UMP | cytosol | 2.7.1.48 | (peg.1543) or (peg.2813) or (peg.4431) | -
GTP:uridine 5'-phosphotransferase | GTP + Uridine ⇌ GDP + UMP | cytosol | 2.7.1.48 | (peg.1543) or (peg.2813) or (peg.4431) | -
ATP:nucleoside-diphosphate phosphatransferase | ATP + dUDP ⇌ ADP + dUTP | cytosol | 2.7.4.6 | peg.4152 | -
TRDR | NADPH + H+ + trdox ⇌ NADP + trdrd | cytosol | 1.8.1.9 | (peg.124) or (peg.2644) or (peg.3265) or (peg.772) | -
ATP:CMP phosphotransferase | ATP + dCMP ⇌ ADP + dCDP | cytosol | 2.7.4.14, 2.7.4.25 | (peg.2510) or (peg.2725) or (peg.3986) | -
ATP:nucleoside-diphosphate phosphatransferase | ATP + dCDP ⇌ ADP + dCTP | cytosol | 2.7.4.6 | peg.4152 | -
dCTP aminohydrolase | H2O + H+ + dCTP → NH3 + dUTP | cytosol | 3.5.4.13 | peg.4513 | -
Cytidine-5'-monophosphate phosphohydrolase | H2O + CMP → Phosphate + H+ + Cytidine | cytosol | 3.1.3.5 | peg.632 | -
GTP:cytidine 5'-phosphotransferase | GTP + Cytidine ⇌ GDP + CMP | cytosol | 2.7.1.48 | (peg.1543) or (peg.2813) or (peg.4431) | -
Cytidine aminohydrolase | H2O + H+ + Cytidine → NH3 + Uridine | cytosol | 3.5.4.5 | (peg.3074) or (peg.3369) | -
ATP:cytidine 5'-phosphotransferase | ATP + Cytidine ⇌ ADP + CMP | cytosol | 2.7.1.48 | (peg.1543) or (peg.2813) or (peg.4431) | -

Genes: peg.632, peg.113, peg.2510, peg.2725, peg.3986, peg.4152, peg.1543, peg.2813, peg.4431, peg.4868, peg.3074, peg.3369, peg.4513, peg.400, peg.3075, peg.124, peg.2644, peg.3265, peg.772, peg.396, peg.1580, peg.3071, peg.4062

Subsystem: pyrimidine conversions